# Metabolic pathways - Streptococcus gordonii (part 4 of 4)
KEGG pathway sgo01100
Organism: Streptococcus gordonii (Prokaryotes > Bacteria > Bacilli > Streptococcus)
Projected from a reference pathway through KEGG orthologs, so not all of it need apply to this organism.

[Further reactions]
- L-Alanine <=> Pyruvate. L-Alanine + NAD+ + H2O <=> Pyruvate + Ammonia + NADH + H+ (R00396, EC 1.4.1.1). Catalysed by alanine dehydrogenase: ald (SGO_0708).
- L-Alanine <=> D-Alanine (R00401, EC 5.1.1.1). Catalysed by alanine racemase: alr (SGO_0418).
- L-Citrulline <=> L-Arginine. L-Arginine + H2O <=> L-Citrulline + Ammonia (R00552, EC 3.5.3.6). Catalysed by arginine deiminase: arcA (SGO_1593).
- Indole <=> L-Tryptophan. L-Serine + Indole <=> L-Tryptophan + H2O (R00674, EC 4.2.1.20). Catalysed by tryptophan synthase alpha chain: trpA-1, trpA-2; tryptophan synthase beta chain: trpB-2, trpB-1.
- Pyridoxamine phosphate <=> Pyridoxamine. ATP + Pyridoxamine <=> ADP + Pyridoxamine phosphate (R02493, EC 2.7.1.35). Catalysed by pyridoxine kinase: SGO_0409, pdxK.
- O-Phospho-L-serine <=> L-Cysteine. O-Phospho-L-serine + Hydrogen sulfide <=> L-Cysteine + Orthophosphate (R07274, EC 2.5.1.47). Catalysed by cysteine synthase: cysK.
- Thymine <=> Thymidine. Thymidine + Orthophosphate <=> Thymine + 2-Deoxy-D-ribose 1-phosphate (R01570, EC 2.4.2.2). Catalysed by pyrimidine-nucleoside phosphorylase: pdp.
- Thymidine <=> dTMP. ATP + Thymidine <=> ADP + dTMP (R01567, EC 2.7.1.21). Catalysed by thymidine kinase: tdk (SGO_1155).
- Thymidine <=> dTMP. dTMP + H2O <=> Thymidine + Orthophosphate (R01569, EC 3.1.3.-). Catalysed by pyrimidine 5'-nucleotidase: SGO_0096; pyrimidine 5'-nucleotidase: SGO_0829.
- Biotin <=> Biotinyl-5'-AMP. ATP + Biotin <=> Diphosphate + Biotinyl-5'-AMP (R01074, EC 6.3.4.15). Catalysed by BirA family transcriptional regulator, biotin operon repressor / biotin---[acetyl-CoA-carboxylase] ligase: birA (SGO_0903).
- Biotinyl-5'-AMP <=> Holo-[carboxylase]. Biotinyl-5'-AMP + Apo-[carboxylase] <=> AMP + Holo-[carboxylase] (R05145, EC 6.3.4.15). Catalysed by BirA family transcriptional regulator, biotin operon repressor / biotin---[acetyl-CoA-carboxylase] ligase: birA.
- HCO3- <=> CO2. HCO3- + H+ <=> CO2 + H2O (R10092, EC 4.2.1.1). Catalysed by carbonic anhydrase: SGO_0173.
- Starch <=> Dextrin. Starch <=> Dextrin + Maltose (R02112, EC 3.2.1.1, 3.2.1.133). Catalysed by alpha-amylase: SGO_1075; cyclomaltodextrinase / maltogenic alpha-amylase / neopullulanase: SGO_1351.
- Cyclomaltodextrin <=> Maltodextrin. Cyclomaltodextrin + H2O <=> Maltodextrin (R03122, EC 3.2.1.54). Catalysed by cyclomaltodextrinase / maltogenic alpha-amylase / neopullulanase: SGO_1351.
- Maltodextrin <=> Maltose. Maltodextrin + H2O <=> Maltose (R11262, EC 3.2.1.1, 3.2.1.133). Catalysed by alpha-amylase: SGO_1075; cyclomaltodextrinase / maltogenic alpha-amylase / neopullulanase: SGO_1351.
- Maltose <=> D-Glucose. Amylose + n D-Glucose <=> n Maltose (R05196, EC 2.4.1.25). Catalysed by 4-alpha-glucanotransferase: malQ.
- S-Adenosyl-L-homocysteine <=> S-Inosyl-L-homocysteine. S-Adenosyl-L-homocysteine + H2O <=> S-Inosyl-L-homocysteine + Ammonia (R00193, EC 3.5.4.28). Catalysed by 5-methylthioadenosine/S-adenosylhomocysteine deaminase: trzA.
- Tetrahydrobiopterin <=> 7,8-Dihydrobiopterin. Tetrahydrobiopterin + NADP+ <=> 7,8-Dihydrobiopterin + NADPH + H+ (R11765, EC 1.5.1.3). Catalysed by dihydrofolate reductase: folA.
- N-Acetylneuraminate <=> N-Acetyl-D-mannosamine. N-Acetylneuraminate <=> N-Acetyl-D-mannosamine + Pyruvate (R01811, EC 4.1.3.3). Catalysed by N-acetylneuraminate lyase: SGO_0124.
- Propanoate <=> Propanoyl phosphate. ATP + Propanoate <=> ADP + Propanoyl phosphate (R01353, EC 2.7.2.1). Catalysed by acetate kinase: ackA.
- D-Galactosamine 6-phosphate <=> D-Tagatose 6-phosphate. D-Galactosamine 6-phosphate + H2O <=> D-Tagatose 6-phosphate + Ammonia (R08365, EC 3.5.99.-). Catalysed by D-galactosamine 6-phosphate deaminase/isomerase: SGO_0048.
- D-Tagatose 6-phosphate <=> D-Tagatose 1,6-bisphosphate. D-Tagatose 6-phosphate + ATP <=> D-Tagatose 1,6-bisphosphate + ADP (R03236, EC 2.7.1.11, 2.7.1.144). Catalysed by 6-phosphofructokinase 1: SGO_1340; tagatose 6-phosphate kinase: lacC (SGO_1517), lacC-2 (SGO_1524).
- D-Tagatose 1,6-bisphosphate <=> D-Glyceraldehyde 3-phosphate. D-Tagatose 1,6-bisphosphate <=> Glycerone phosphate + D-Glyceraldehyde 3-phosphate (R01069, EC 4.1.2.40). Catalysed by tagatose 1,6-diphosphate aldolase: lacD-2 (SGO_1516), lacD-1 (SGO_1523).
- D-Tagatose 6-phosphate <=> D-Tagatose 1,6-bisphosphate. CTP + D-Tagatose 6-phosphate <=> CDP + D-Tagatose 1,6-bisphosphate (R03237, EC 2.7.1.11). Catalysed by 6-phosphofructokinase 1: SGO_1340.
- D-Tagatose 6-phosphate <=> D-Tagatose 1,6-bisphosphate. UTP + D-Tagatose 6-phosphate <=> UDP + D-Tagatose 1,6-bisphosphate (R03238, EC 2.7.1.11). Catalysed by 6-phosphofructokinase 1: SGO_1340.
- D-Tagatose 6-phosphate <=> D-Tagatose 1,6-bisphosphate. ITP + D-Tagatose 6-phosphate <=> IDP + D-Tagatose 1,6-bisphosphate (R03239, EC 2.7.1.11). Catalysed by 6-phosphofructokinase 1: SGO_1340.
- myo-Inositol 4-phosphate <=> myo-Inositol. myo-Inositol 4-phosphate + H2O <=> myo-Inositol + Orthophosphate (R01186, EC 3.1.3.25). Catalysed by myo-inositol-1(or 4)-monophosphatase: app.
- Glycerone <=> Glycerol. Glycerol + NAD+ <=> Glycerone + NADH + H+ (R01034, EC 1.1.1.6). Catalysed by glycerol dehydrogenase: gldA (SGO_1786).
- 3,4-Dihydroxymandelaldehyde <=> 3,4-Dihydroxyphenylethyleneglycol. 3,4-Dihydroxyphenylethyleneglycol + NAD+ <=> 3,4-Dihydroxymandelaldehyde + NADH + H+ (R04880, EC 1.1.1.1). Catalysed by acetaldehyde dehydrogenase / alcohol dehydrogenase: acdH; alcohol dehydrogenase, propanol-preferring: adhA.
- 3'-Phosphoadenylyl sulfate <=> Adenylyl sulfate. 3'-Phosphoadenylyl sulfate + H2O <=> Adenylyl sulfate + Orthophosphate (R00508, EC 3.1.3.7). Catalysed by bifunctional oligoribonuclease and PAP phosphatase NrnA: SGO_0849.
- Lactose <=> alpha-D-Glucose + D-Galactose. Lactose + H2O <=> alpha-D-Glucose + D-Galactose (R01678, EC 3.2.1.23). Catalysed by beta-galactosidase: SGO_1486.
- Lactose <=> Lactose 6'-phosphate. Protein N(pi)-phospho-L-histidine + Lactose <=> Protein histidine + Lactose 6'-phosphate (R04393, EC 2.7.1.207). Catalysed by lactose PTS system EIIA component: lacF (SGO_1514); lactose PTS system EIICB component: lacE (SGO_1513).
- Lactose 6'-phosphate <=> D-Galactose 6-phosphate. Lactose 6'-phosphate + H2O <=> beta-D-Glucose + D-Galactose 6-phosphate (R03256, EC 3.2.1.85). Catalysed by 6-phospho-beta-galactosidase: lacG (SGO_1512).
- D-Galactose 6-phosphate <=> D-Tagatose 6-phosphate (R03240, EC 5.3.1.26). Catalysed by galactose-6-phosphate isomerase: lacB-2 (SGO_1518), lacA-1 (SGO_1519), lacB-1 (SGO_1525), lacA-2 (SGO_1526).
- Raffinose <=> Melibiose. Raffinose + H2O <=> Melibiose + D-Fructose (R02410, EC 3.2.1.26). Catalysed by beta-fructofuranosidase: SGO_1302, SGO_1858.
- Stachyose <=> D-Gal alpha 1->6D-Gal alpha 1->6D-Glucose. Stachyose + H2O <=> D-Gal alpha 1->6D-Gal alpha 1->6D-Glucose + D-Fructose (R03635, EC 3.2.1.26). Catalysed by beta-fructofuranosidase: SGO_1302, SGO_1858.
- sn-Glycerol 3-phosphate <=> Glycerone phosphate. sn-Glycerol 3-phosphate + NAD+ <=> Glycerone phosphate + NADH + H+ (R00842, EC 1.1.1.94). Catalysed by glycerol-3-phosphate dehydrogenase (NAD(P)+): SGO_0164.
- sn-Glycerol 3-phosphate <=> Glycerone phosphate. sn-Glycerol 3-phosphate + NADP+ <=> Glycerone phosphate + NADPH + H+ (R00844, EC 1.1.1.94). Catalysed by glycerol-3-phosphate dehydrogenase (NAD(P)+): SGO_0164.
- sn-Glycerol 3-phosphate <=> Glycerone phosphate. sn-Glycerol 3-phosphate + Oxygen <=> Glycerone phosphate + Hydrogen peroxide (R00846, EC 1.1.3.21). Catalysed by alpha-glycerophosphate oxidase: SGO_0631.
- sn-Glycerol 3-phosphate <=> Glycerol. ATP + Glycerol <=> ADP + sn-Glycerol 3-phosphate (R00847, EC 2.7.1.30). Catalysed by glycerol kinase: glpK (SGO_0632).
- sn-Glycerol 3-phosphate <=> 1-Acyl-sn-glycerol 3-phosphate. Acyl phosphate + sn-Glycerol 3-phosphate <=> 1-Acyl-sn-glycerol 3-phosphate + Orthophosphate (R12241, EC 2.3.1.275). Catalysed by acyl phosphate:glycerol-3-phosphate acyltransferase: SGO_1246.
- 1,2-Diacyl-sn-glycerol <=> Phosphatidate. ATP + 1,2-Diacyl-sn-glycerol <=> ADP + Phosphatidate (R02240, EC 2.7.1.107). Catalysed by diacylglycerol kinase (ATP): SGO_1389.
- Diglucosyldiacylglycerol <=> Glycerophosphoglycoglycerolipid. Phosphatidylglycerol + Diglucosyldiacylglycerol <=> 1,2-Diacyl-sn-glycerol + Glycerophosphoglycoglycerolipid (R05081, EC 2.7.8.20). Catalysed by lipoteichoic acid synthase: SGO_1377.
- 1,2-Diacyl-sn-glycerol <=> 1,2-Diacyl-3-alpha-D-glucosyl-sn-glycerol. UDP-glucose + 1,2-Diacyl-sn-glycerol <=> UDP + 1,2-Diacyl-3-alpha-D-glucosyl-sn-glycerol (R10850, EC 2.4.1.337). Catalysed by 1,2-diacylglycerol 3-alpha-glucosyltransferase: SGO_0775.
- 1,2-Diacyl-3-alpha-D-glucosyl-sn-glycerol <=> alpha-Kojibiosyldiacylglycerol. UDP-glucose + 1,2-Diacyl-3-alpha-D-glucosyl-sn-glycerol <=> UDP + alpha-Kojibiosyldiacylglycerol (R05164, EC 2.4.1.208). Catalysed by 1,2-diacylglycerol-3-alpha-glucose alpha-1,2-glucosyltransferase: SGO_0774.
- alpha-Kojibiosyldiacylglycerol <=> Glycerophosphoglycoglycerolipid. Phosphatidylglycerol + alpha-Kojibiosyldiacylglycerol <=> 1,2-Diacyl-sn-glycerol + Glycerophosphoglycoglycerolipid (R10849, EC 2.7.8.20). Catalysed by lipoteichoic acid synthase: SGO_1377.
- N-Acetyl-D-glucosamine 6-phosphate <=> D-Glucosamine 6-phosphate. N-Acetyl-D-glucosamine 6-phosphate + H2O <=> D-Glucosamine 6-phosphate + Acetate (R02059, EC 3.5.1.25). Catalysed by N-acetylglucosamine-6-phosphate deacetylase: nagA (SGO_0549).
- N-Acetyl-D-glucosamine 6-phosphate <=> N-Acetyl-D-mannosamine 6-phosphate (R02087, EC 5.1.3.9). Catalysed by N-acylglucosamine-6-phosphate 2-epimerase: SGO_0118.
- Globotriaosylceramide <=> Globoside. H2O + Globoside <=> N-Acetyl-D-galactosamine + Globotriaosylceramide (R05963, EC 3.2.1.52). Catalysed by hexosaminidase: SGO_0405, SGO_1766.
- GM3 <=> GM2. GM2 + H2O <=> GM3 + N-Acetyl-D-galactosamine (R06004, EC 3.2.1.52). Catalysed by hexosaminidase: SGO_0405, SGO_1766.
- CDP-diacylglycerol <=> Phosphatidylglycerophosphate. CDP-diacylglycerol + sn-Glycerol 3-phosphate <=> CMP + Phosphatidylglycerophosphate (R01801, EC 2.7.8.5). Catalysed by CDP-diacylglycerol---glycerol-3-phosphate 3-phosphatidyltransferase: pgsA (SGO_0014).
- Phosphatidylglycerophosphate <=> Phosphatidylglycerol. Phosphatidylglycerophosphate + H2O <=> Phosphatidylglycerol + Orthophosphate (R02029, EC 3.1.3.27). Catalysed by phosphatidylglycerophosphatase: SGO_0444.
- Cardiolipin <=> Phosphatidylglycerol. 2 Phosphatidylglycerol <=> Cardiolipin + Glycerol (R07390, EC 2.7.8.-). Catalysed by cardiolipin synthase A/B: SGO_2037.
- D-Glucose 6-phosphate <=> D-Glucose. ATP + D-Glucose <=> ADP + D-Glucose 6-phosphate (R00299, EC 2.7.1.2). Catalysed by glucokinase: glcK.
- D-Glucose 6-phosphate <=> D-Fructose 6-phosphate (R00771, EC 5.3.1.9). Catalysed by glucose-6-phosphate isomerase: pgi.
- Lactosylceramide <=> Glucosylceramide. Lactosylceramide + H2O <=> Glucosylceramide + D-Galactose (R03355, EC 3.2.1.23). Catalysed by beta-galactosidase: SGO_1486.
- Lactosylceramide sulfate <=> Gangliotriaosylceramide-II3 sulfate. Gangliotriaosylceramide-II3 sulfate + H2O <=> Lactosylceramide sulfate + N-Acetyl-D-galactosamine (R12963, EC 3.2.1.52). Catalysed by hexosaminidase: SGO_0405, SGO_1766.
- Cys-Gly <=> Glycine + L-Cysteine. Cys-Gly + H2O <=> L-Cysteine + Glycine (R00899, EC 3.4.11.2). Catalysed by aminopeptidase N: SGO_1069.
- R-S-Cysteinylglycine <=> S-Substituted L-cysteine. R-S-Cysteinylglycine + H2O <=> S-Substituted L-cysteine + Glycine (R04951, EC 3.4.11.2). Catalysed by aminopeptidase N: SGO_1069.
- Glutathione disulfide <=> Glutathione. 2 Glutathione + NADP+ <=> Glutathione disulfide + NADPH + H+ (R00115, EC 1.8.1.7). Catalysed by glutathione reductase (NADPH): SGO_0749.
- Glutathione disulfide <=> Glutathione. Hydrogen peroxide + 2 Glutathione <=> Glutathione disulfide + 2 H2O (R00274, EC 1.11.1.9). Catalysed by glutathione peroxidase: SGO_0758.
- L-Asparagine <=> L-Aspartate. L-Asparagine + H2O <=> L-Aspartate + Ammonia (R00485, EC 3.5.1.1). Catalysed by L-asparaginase: ansB (SGO_0425).
- ITP <=> IMP. ITP + H2O <=> IMP + Diphosphate (R00720, EC 3.6.1.66). Catalysed by XTP/dITP diphosphohydrolase: SGO_1675.
- Ethanol <=> Acetaldehyde. Ethanol + NAD+ <=> Acetaldehyde + NADH + H+ (R00754, EC 1.1.1.1). Catalysed by acetaldehyde dehydrogenase / alcohol dehydrogenase: acdH; alcohol dehydrogenase, propanol-preferring: adhA.
- ADP-ribose <=> D-Ribose 5-phosphate. ADP-ribose + H2O <=> AMP + D-Ribose 5-phosphate (R01054, EC 3.6.1.13, 3.6.1.-). Catalysed by ADP-ribose diphosphatase: SGO_1468.
- Butanal <=> Butanoyl-CoA. Butanal + CoA + NAD+ <=> Butanoyl-CoA + NADH + H+ (R01172, EC 1.2.1.10). Catalysed by acetaldehyde dehydrogenase / alcohol dehydrogenase: acdH.
- O-Acetyl-L-homoserine <=> L-Homocysteine. O-Acetyl-L-homoserine + Hydrogen sulfide <=> L-Homocysteine + Acetate (R01287, EC 2.5.1.49). Catalysed by O-acetylhomoserine (thiol)-lyase: cysD.
- L-Asparagine <=> 2-Oxosuccinamate. L-Asparagine + 2-Oxo acid <=> 2-Oxosuccinamate + L-Amino acid (R01346, EC 2.6.1.14). Catalysed by asparagine---oxo-acid transaminase: aspC (SGO_1297).
- Deoxycytidine <=> dCMP. dCMP + H2O <=> Deoxycytidine + Orthophosphate (R01664, EC 3.1.3.-). Catalysed by pyrimidine 5'-nucleotidase: SGO_0096; pyrimidine 5'-nucleotidase: SGO_0829.
- (R)-S-Lactoylglutathione <=> (R)-Lactate. (R)-S-Lactoylglutathione + H2O <=> Glutathione + (R)-Lactate (R01736, EC 3.1.2.6). Catalysed by hydroxyacylglutathione hydrolase: SGO_1438.
- O-Acetyl-L-homoserine <=> L-Homoserine. Acetyl-CoA + L-Homoserine <=> CoA + O-Acetyl-L-homoserine (R01776, EC 2.3.1.31). Catalysed by homoserine O-succinyltransferase/O-acetyltransferase: metA.
- O-Acetyl-L-homoserine <=> L-Homocysteine. O-Acetyl-L-homoserine + Thiosulfate + Thioredoxin + H+ <=> L-Homocysteine + Sulfite + Thioredoxin disulfide + Acetate (R02026). Catalysed by cystathionine gamma-synthase: SGO_1636; O-acetylhomoserine (thiol)-lyase: cysD.
- (S)-Lactaldehyde <=> Methylglyoxal. (S)-Lactaldehyde + NAD+ <=> Methylglyoxal + NADH + H+ (R10715, EC 1.1.1.6). Catalysed by glycerol dehydrogenase: gldA.
- Nicotinamide-beta-riboside <=> Nicotinamide. Nicotinamide-beta-riboside + Orthophosphate <=> Nicotinamide + alpha-D-Ribose 1-phosphate (R02294, EC 2.4.2.1). Catalysed by purine-nucleoside phosphorylase: SGO_1263; purine-nucleoside phosphorylase: deoD.
- Nicotinamide D-ribonucleotide <=> NAD+. ATP + Nicotinamide D-ribonucleotide <=> Diphosphate + NAD+ (R00137, EC 2.7.7.1, 2.7.7.18). Catalysed by nicotinate-nucleotide adenylyltransferase: nadD; HTH-type transcriptional regulator, transcriptional repressor of NAD biosynthesis genes: nadR.
- Nicotinamide-beta-riboside <=> Nicotinamide D-ribonucleotide. ATP + Nicotinamide-beta-riboside <=> ADP + Nicotinamide D-ribonucleotide (R02324, EC 2.7.1.22). Catalysed by HTH-type transcriptional regulator, transcriptional repressor of NAD biosynthesis genes: nadR.
- Deoxycytidine <=> Deoxyuridine. Deoxycytidine + H2O <=> Deoxyuridine + Ammonia (R02485, EC 3.5.4.5). Catalysed by cytidine deaminase: cdd.
- Deoxyuridine <=> dUMP. ATP + Deoxyuridine <=> ADP + dUMP (R02099, EC 2.7.1.21). Catalysed by thymidine kinase: tdk.
- Deoxyuridine <=> dUMP. dUMP + H2O <=> Deoxyuridine + Orthophosphate (R02102, EC 3.1.3.-). Catalysed by pyrimidine 5'-nucleotidase: SGO_0096; pyrimidine 5'-nucleotidase: SGO_0829.
- Deoxyuridine <=> Uracil. Deoxyuridine + Orthophosphate <=> Uracil + 2-Deoxy-D-ribose 1-phosphate (R02484, EC 2.4.2.2, 2.4.2.1). Catalysed by pyrimidine-nucleoside phosphorylase: pdp; purine-nucleoside phosphorylase: SGO_1263; purine-nucleoside phosphorylase: deoD.
- (R)-S-Lactoylglutathione <=> Methylglyoxal. (R)-S-Lactoylglutathione <=> Glutathione + Methylglyoxal (R02530, EC 4.4.1.5). Catalysed by lactoylglutathione lyase: gloA (SGO_1035).
- beta-D-Fructose 6-phosphate <=> alpha-D-Glucose 6-phosphate. alpha-D-Glucose 6-phosphate <=> beta-D-Fructose 6-phosphate (R02740, EC 5.3.1.9). Catalysed by glucose-6-phosphate isomerase: pgi.
- 2-Deoxy-D-ribose 1-phosphate <=> 2-Deoxy-D-ribose 5-phosphate (R02749, EC 5.4.2.7). Catalysed by phosphopentomutase: deoB.
- 2-Deoxy-D-ribose 5-phosphate <=> D-Glyceraldehyde 3-phosphate. 2-Deoxy-D-ribose 5-phosphate <=> D-Glyceraldehyde 3-phosphate + Acetaldehyde (R01066, EC 4.1.2.4). Catalysed by deoxyribose-phosphate aldolase: deoC (SGO_1080).
- 3-Oxoacyl-[acyl-carrier protein] <=> (3R)-3-Hydroxyacyl-[acyl-carrier protein]. (3R)-3-Hydroxyacyl-[acyl-carrier protein] + NADP+ <=> 3-Oxoacyl-[acyl-carrier protein] + NADPH + H+ (R02767, EC 1.1.1.100). Catalysed by 3-oxoacyl-[acyl-carrier protein] reductase: SGO_1473, fabG.
- (3R)-3-Hydroxyacyl-[acyl-carrier protein] <=> trans-2,3-Dehydroacyl-[acyl-carrier protein]. (3R)-3-Hydroxyacyl-[acyl-carrier protein] <=> trans-2,3-Dehydroacyl-[acyl-carrier protein] + H2O (R10208, EC 4.2.1.59). Catalysed by 3-hydroxyacyl-[acyl-carrier-protein] dehydratase: fabZ.
- UDP-N-acetylmuramoyl-L-alanine <=> UDP-N-acetylmuramoyl-L-alanyl-D-glutamate. ATP + UDP-N-acetylmuramoyl-L-alanine + D-Glutamate <=> ADP + Orthophosphate + UDP-N-acetylmuramoyl-L-alanyl-D-glutamate (R02783, EC 6.3.2.9). Catalysed by UDP-N-acetylmuramoylalanine--D-glutamate ligase: murD (SGO_0671).
- UDP-N-acetylmuramoyl-L-alanyl-D-glutamate <=> UDP-N-acetylmuramoyl-L-alanyl-gamma-D-glutamyl-L-lysine. ATP + UDP-N-acetylmuramoyl-L-alanyl-D-glutamate + L-Lysine <=> ADP + Orthophosphate + UDP-N-acetylmuramoyl-L-alanyl-gamma-D-glutamyl-L-lysine (R02786, EC 6.3.2.7). Catalysed by UDP-N-acetylmuramoyl-L-alanyl-D-glutamate-L-lysine ligase: murE (SGO_1638).
- UDP-N-acetylmuramoyl-L-alanyl-gamma-D-glutamyl-L-lysine <=> UDPMurNAc(oyl-L-Ala-D-gamma-Glu-L-Lys-D-Ala-D-Ala). ATP + UDP-N-acetylmuramoyl-L-alanyl-gamma-D-glutamyl-L-lysine + D-Alanyl-D-alanine <=> ADP + Orthophosphate + UDPMurNAc(oyl-L-Ala-D-gamma-Glu-L-Lys-D-Ala-D-Ala) (R04573, EC 6.3.2.10). Catalysed by UDP-N-acetylmuramoyl-tripeptide--D-alanyl-D-alanine ligase: murF.
- UDPMurNAc(oyl-L-Ala-D-gamma-Glu-L-Lys-D-Ala-D-Ala) <=> MurAc(oyl-L-Ala-D-gamma-Glu-L-Lys-D-Ala-D-Ala)-diphospho-undecaprenol. UDPMurNAc(oyl-L-Ala-D-gamma-Glu-L-Lys-D-Ala-D-Ala) + di-trans,poly-cis-Undecaprenyl phosphate <=> UMP + MurAc(oyl-L-Ala-D-gamma-Glu-L-Lys-D-Ala-D-Ala)-diphospho-undecaprenol (R05629, EC 2.7.8.13). Catalysed by phospho-N-acetylmuramoyl-pentapeptide-transferase: mraY.
- MurAc(oyl-L-Ala-D-gamma-Glu-L-Lys-D-Ala-D-Ala)-diphospho-undecaprenol <=> Undecaprenyl-diphospho-N-acetylmuramoyl-(N-acetylglucosamine)-L-alanyl-gamma-D-glutamyl-L-lysyl-D-alanyl-D-alanine. MurAc(oyl-L-Ala-D-gamma-Glu-L-Lys-D-Ala-D-Ala)-diphospho-undecaprenol + UDP-N-acetyl-alpha-D-glucosamine <=> Undecaprenyl-diphospho-N-acetylmuramoyl-(N-acetylglucosamine)-L-alanyl-gamma-D-glutamyl-L-lysyl-D-alanyl-D-alanine + UDP (R05662, EC 2.4.1.227). Catalysed by UDP-N-acetylglucosamine--N-acetylmuramyl-(pentapeptide) pyrophosphoryl-undecaprenol N-acetylglucosamine transferase: murG.
- Undecaprenyl-diphospho-N-acetylmuramoyl-(N-acetylglucosamine)-L-alanyl-gamma-D-glutamyl-L-lysyl-D-alanyl-D-alanine <=> Undecaprenyl-diphospho-N-acetylmuramoyl-(N-acetylglucosamine)-L-alanyl-D-isoglutaminyl-L-lysyl-D-alanyl-D-alanine. ATP + Undecaprenyl-diphospho-N-acetylmuramoyl-(N-acetylglucosamine)-L-alanyl-gamma-D-glutamyl-L-lysyl-D-alanyl-D-alanine + Ammonia <=> ADP + Orthophosphate + Undecaprenyl-diphospho-N-acetylmuramoyl-(N-acetylglucosamine)-L-alanyl-D-isoglutaminyl-L-lysyl-D-alanyl-D-alanine (R05030, EC 6.3.5.13). Catalysed by lipid II isoglutaminyl synthase (glutamine-hydrolysing): SGO_0885; lipid II isoglutaminyl synthase (glutamine-hydrolysing): SGO_0886.
- Undecaprenyl-diphospho-N-acetylmuramoyl-(N-acetylglucosamine)-L-alanyl-gamma-D-glutamyl-L-lysyl-D-alanyl-D-alanine <=> Undecaprenyl-diphospho-N-acetylmuramoyl-(N-acetylglucosamine)-L-alanyl-gamma-D-glutamyl-L-lysyl-(L-alanyl)-D-alanyl-D-alanine. L-Alanyl-tRNA + Undecaprenyl-diphospho-N-acetylmuramoyl-(N-acetylglucosamine)-L-alanyl-gamma-D-glutamyl-L-lysyl-D-alanyl-D-alanine <=> tRNA(Ala) + Undecaprenyl-diphospho-N-acetylmuramoyl-(N-acetylglucosamine)-L-alanyl-gamma-D-glutamyl-L-lysyl-(L-alanyl)-D-alanyl-D-alanine (R08779, EC 2.3.2.10). Catalysed by serine/alanine adding enzyme: murM (SGO_1623).
- Undecaprenyl-diphospho-N-acetylmuramoyl-(N-acetylglucosamine)-L-alanyl-gamma-D-glutamyl-L-lysyl-(L-alanyl)-D-alanyl-D-alanine <=> Undecaprenyl-diphospho-N-acetylmuramoyl-(N-acetylglucosamine)-L-alanyl-gamma-D-glutamyl-L-lysyl-(L-alanyl-L-alanyl)-D-alanyl-D-alanine. L-Alanyl-tRNA + Undecaprenyl-diphospho-N-acetylmuramoyl-(N-acetylglucosamine)-L-alanyl-gamma-D-glutamyl-L-lysyl-(L-alanyl)-D-alanyl-D-alanine <=> tRNA(Ala) + Undecaprenyl-diphospho-N-acetylmuramoyl-(N-acetylglucosamine)-L-alanyl-gamma-D-glutamyl-L-lysyl-(L-alanyl-L-alanyl)-D-alanyl-D-alanine (R08780, EC 2.3.2.-). Catalysed by alanine adding enzyme: murN (SGO_1624).
- XTP <=> Xanthosine 5'-phosphate. XTP + H2O <=> Xanthosine 5'-phosphate + Diphosphate (R02720, EC 3.6.1.66). Catalysed by XTP/dITP diphosphohydrolase: SGO_1675.
- Pantetheine <=> Pantetheine 4'-phosphate. ATP + Pantetheine <=> ADP + Pantetheine 4'-phosphate (R02971, EC 2.7.1.33). Catalysed by type I pantothenate kinase: coaA.
- 3-Mercaptolactate <=> Mercaptopyruvate. 3-Mercaptolactate + NAD+ <=> Mercaptopyruvate + NADH + H+ (R03104, EC 1.1.1.27). Catalysed by L-lactate dehydrogenase: SGO_1232, SGO_1369.
- UDP-N-acetylmuramoyl-L-alanine <=> UDP-N-acetylmuramate. ATP + UDP-N-acetylmuramate + L-Alanine <=> ADP + Orthophosphate + UDP-N-acetylmuramoyl-L-alanine (R03193, EC 6.3.2.8). Catalysed by UDP-N-acetylmuramate--alanine ligase: murC (SGO_0515).
- O-Acetyl-L-homoserine <=> L-Cystathionine. O-Acetyl-L-homoserine + L-Cysteine <=> L-Cystathionine + Acetate (R03217, EC 2.5.1.48). Catalysed by cystathionine gamma-synthase: SGO_1636.
- Carbamate <=> Carbamoyl phosphate. ATP + Carbamate <=> ADP + Carbamoyl phosphate (R01395, EC 2.7.2.2, 6.3.5.5). Catalysed by carbamate kinase: arcC; carbamoyl-phosphate synthase large subunit: carB; carbamoyl-phosphate synthase small subunit: carA.
- L-Selenocysteine <=> L-Alanine + Hydrogen selenide. L-Selenocysteine + Reduced acceptor <=> Hydrogen selenide + L-Alanine + Acceptor (R03599, EC 4.4.1.16). Catalysed by cysteine desulfurase / selenocysteine lyase: SGO_1720.
- Phylloquinone <=> Phylloquinol. Phylloquinone + NADH + H+ <=> Phylloquinol + NAD+ (R03816, EC 1.6.5.2). Catalysed by NAD(P)H dehydrogenase (quinone): SGO_2084.
- Glutaminyl-tRNA <=> L-Glutamyl-tRNA(Gln). Glutaminyl-tRNA + L-Glutamate + Orthophosphate + ADP <=> L-Glutamyl-tRNA(Gln) + L-Glutamine + ATP + H2O (R03905, EC 6.3.5.7). Catalysed by aspartyl-tRNA(Asn)/glutamyl-tRNA(Gln) amidotransferase subunit A: gatA (SGO_0436); aspartyl-tRNA(Asn)/glutamyl-tRNA(Gln) amidotransferase subunit B: gatB (SGO_0437); aspartyl-tRNA(Asn)/glutamyl-tRNA(Gln) amidotransferase subunit C: gatC (SGO_0435).
- L-Glutamyl-tRNA(Gln) <=> L-Glutamate. ATP + L-Glutamate + tRNA(Gln) <=> AMP + Diphosphate + L-Glutamyl-tRNA(Gln) (R03651, EC 6.1.1.24). Catalysed by nondiscriminating glutamyl-tRNA synthetase: gltX.
- Globoside <=> alpha-D-Galactosyl-(1->4)-beta-D-galactosyl-(1->4)-beta-D-glucosyl-(1<->1)-ceramide. alpha-D-Galactosyl-(1->4)-beta-D-galactosyl-(1->4)-beta-D-glucosyl-(1<->1)-ceramide + N-Acetyl-D-galactosamine <=> Globoside + H2O (R04184, EC 3.2.1.52). Catalysed by hexosaminidase: SGO_0405, SGO_1766.
- N-Acetyl-D-galactosaminyl-(N-acetylneuraminyl)-D-galactosyl-D-glucosylceramide <=> GM3. N-Acetyl-D-galactosaminyl-(N-acetylneuraminyl)-D-galactosyl-D-glucosylceramide + H2O <=> GM3 + N-Acetyl-D-galactosamine (R04586, EC 3.2.1.52). Catalysed by hexosaminidase: SGO_0405, SGO_1766.
- L-Selenocysteine <=> L-Selenocystathionine. O-Phosphorylhomoserine + L-Selenocysteine <=> L-Selenocystathionine + Orthophosphate (R04944, EC 2.5.1.48). Catalysed by cystathionine gamma-synthase: SGO_1636.
- L-Selenocystathionine <=> Selenohomocysteine. L-Selenocystathionine + H2O <=> Selenohomocysteine + Ammonia + Pyruvate (R04941, EC 4.4.1.13). Catalysed by cysteine-S-conjugate beta-lyase: SGO_1635.
- Selenohomocysteine <=> L-Selenomethionine. Selenohomocysteine + 5-Methyltetrahydropteroyltri-L-glutamate <=> L-Selenomethionine + Tetrahydropteroyltri-L-glutamate (R09365, EC 2.1.1.14). Catalysed by 5-methyltetrahydropteroyltriglutamate--homocysteine methyltransferase: metE.
- L-Selenomethionine <=> Selenomethionyl-tRNA(Met). ATP + L-Selenomethionine + tRNA(Met) <=> AMP + Diphosphate + Selenomethionyl-tRNA(Met) (R04773, EC 6.1.1.10). Catalysed by methionyl-tRNA synthetase: SGO_1530.
- L-Selenocysteine <=> L-Selenocystathionine. O-Succinyl-L-homoserine + L-Selenocysteine <=> L-Selenocystathionine + Succinate (R04946, EC 2.5.1.48). Catalysed by cystathionine gamma-synthase: SGO_1636.
- GA2 <=> Lactosylceramide. GA2 + H2O <=> Lactosylceramide + N-Acetyl-D-galactosamine (R03492, EC 3.2.1.52). Catalysed by hexosaminidase: SGO_0405, SGO_1766.
- trans-3-Chloroallyl aldehyde <=> trans-3-Chloro-2-propene-1-ol. trans-3-Chloro-2-propene-1-ol + NAD+ <=> trans-3-Chloroallyl aldehyde + NADH + H+ (R05233, EC 1.1.1.1). Catalysed by acetaldehyde dehydrogenase / alcohol dehydrogenase: acdH; alcohol dehydrogenase, propanol-preferring: adhA.
- cis-3-Chloroallyl aldehyde <=> cis-3-Chloro-2-propene-1-ol. cis-3-Chloro-2-propene-1-ol + NAD+ <=> cis-3-Chloroallyl aldehyde + NADH + H+ (R05234, EC 1.1.1.1). Catalysed by acetaldehyde dehydrogenase / alcohol dehydrogenase: acdH; alcohol dehydrogenase, propanol-preferring: adhA.
- (R)-Lipoate <=> Lipoyl-AMP. ATP + (R)-Lipoate <=> Diphosphate + Lipoyl-AMP (R07770, EC 6.3.1.20). Catalysed by lipoate---protein ligase: lplA.
- N-Acetyl-D-galactosamine <=> N-Acetyl-D-galactosamine 6-phosphate. N-Acetyl-D-galactosamine + Protein N(pi)-phospho-L-histidine <=> N-Acetyl-D-galactosamine 6-phosphate + Protein histidine (R08366, EC 2.7.1.-). Catalysed by N-acetylgalactosamine PTS system EIIA component: SGO_1893.
- D-Galactosamine <=> D-Galactosamine 6-phosphate. D-Galactosamine + Protein N(pi)-phospho-L-histidine <=> D-Galactosamine 6-phosphate + Protein histidine (R08367, EC 2.7.1.-). Catalysed by N-acetylgalactosamine PTS system EIIA component: SGO_1893.
- Maltose 6'-phosphate <=> Maltose. Maltose 6'-phosphate + H2O <=> Maltose + Orthophosphate (R10486, EC 3.1.3.90). Catalysed by maltose 6'-phosphate phosphatase: rgfB (SGO_0506).
- Propane-1,2-diol <=> Hydroxyacetone. Propane-1,2-diol + NAD+ <=> Hydroxyacetone + NADH + H+ (R10717, EC 1.1.1.6). Catalysed by glycerol dehydrogenase: gldA.
- (S)-2-Aminobutanoate <=> 2-Oxobutanoate. (S)-2-Aminobutanoate + 2-Oxoglutarate <=> 2-Oxobutanoate + L-Glutamate (R10991, EC 2.6.1.42). Catalysed by branched-chain amino acid aminotransferase: ilvE.
- (R)-Lipoate <=> Enzyme N6-(lipoyl)lysine. ATP + (R)-Lipoate + [Lipoyl-carrier protein]-L-lysine <=> Protein N6-(lipoyl)lysine + AMP + Diphosphate (R11143, EC 6.3.1.20). Catalysed by lipoate---protein ligase: lplA.
- Acyl-[acyl-carrier protein] <=> Acyl phosphate. Acyl-[acyl-carrier protein] + Orthophosphate <=> Acyl phosphate + Acyl-carrier protein (R12240, EC 2.3.1.274). Catalysed by phosphate acyltransferase: plsX (SGO_0032).
- (R)-Lipoate <=> Lipoylprotein. ATP + (R)-Lipoate + Glycine cleavage system H <=> Lipoylprotein + AMP + Diphosphate (R12433, EC 6.3.1.20). Catalysed by lipoate---protein ligase: lplA.
- Dihydrolipoate <=> Dihydrolipoyl-AMP. ATP + Dihydrolipoate <=> Dihydrolipoyl-AMP + Diphosphate (R12434). Catalysed by lipoate---protein ligase: lplA.
- Acyl-[acyl-carrier protein] + Malonyl-[acyl-carrier protein] <=> 3-Oxoacyl-[acyl-carrier protein] + CO2 + Acyl-carrier protein (R02768, EC 2.3.1.179). Catalysed by 3-oxoacyl-[acyl-carrier-protein] synthase II: SGO_1692.

[Other genes on the map]
- pbp2b (SGO_1449): penicillin-binding protein 2B [K00687]
- SGO_0128: conserved hypothetical protein [K02107]
- atpB (SGO_1547): ATP synthase F0, A subunit [K02108]
- atpF (SGO_1546): ATP synthase F0, B subunit [K02109]
- atpE (SGO_1548): ATP synthase F0 C subunit [K02110]
- atpA (SGO_1544): ATP synthase F1, alpha subunit [K02111; EC 7.1.2.2, 7.2.2.1]
- atpD (SGO_1542): ATP synthase F1, beta subunit [K02112; EC 7.1.2.2, 7.2.2.1]
- atpH (SGO_1545): ATP synthase F1, delta subunit [K02113]
- atpC (SGO_1541): ATP synthase F1, epsilon subunit [K02114]
- atpG (SGO_1543): ATP synthase F1, gamma subunit [K02115]
- SGO_0135: v-type sodium ATP synthase, subunit A [K02117; EC 7.1.2.2, 7.2.2.1]
- SGO_0136: v-type sodium ATP synthase, chain B [K02118]
- SGO_0132: ATP synthase (C/AC39) subunit [K02119]
- SGO_0137: V-type ATPase, D subunit [K02120]
- SGO_0131: v-type sodium ATP synthase, chain E [K02121]
- SGO_0133: ATP synthase (F/14-kDa) subunit [K02122]
- atpI (SGO_0129): v-type sodium ATP synthase, chain I [K02123]
- atpK (SGO_0130): v-type sodium ATP synthase, chain K [K02124]
- nagB (SGO_1586): glucosamine-6-phosphate isomerase [K02564; EC 3.5.99.6]
- pbp1b (SGO_1928): penicillin-binding protein 1B [K03693]
- pbp1a (SGO_0586): penicillin-binding protein 1A [K05366; EC 2.4.99.28, 3.4.16.4]
- pbp3 (SGO_1717): penicillin-binding protein 3 [K07258; EC 3.4.16.4]
- SGO_0393: D-alanyl-D-alanine carboxypeptidase [K07260; EC 3.4.17.14]
- SGO_0843: carboxypeptidase [K07260; EC 3.4.17.14]
- pbp2a (SGO_2010): penicillin-binding protein 2A [K12555; EC 2.4.99.28, 3.4.16.4]
- pbp2X (SGO_0575): penicillin-binding protein 2X [K12556]

[Modules complete in this genome]
- Valine/isoleucine biosynthesis, pyruvate => valine / 2-oxobutanoate => isoleucine (M00019)
- Cysteine biosynthesis, serine => cysteine (M00021)
- Tryptophan biosynthesis, chorismate => tryptophan (M00023)
- C10-C20 isoprenoid biosynthesis, bacteria (M00364)
- Histidine biosynthesis, PRPP => histidine (M00026)
- Ornithine biosynthesis, glutamate => ornithine (M00028)
- De novo purine biosynthesis, PRPP + glutamine => IMP (M00048)
- C1-unit interconversion, prokaryotes (M00140)
- Histidine degradation, histidine => N-formiminoglutamate => glutamate (M00045)
- Citrate cycle, first carbon oxidation, oxaloacetate => 2-oxoglutarate (M00010)
- Glycolysis, core module involving three-carbon compounds (M00002)
- Gluconeogenesis, oxaloacetate => fructose-6P (M00003)
- PRPP biosynthesis, ribose-5P => PRPP (M00005)
- Pentose phosphate pathway, oxidative phase, glucose-6P => ribulose-5P (M00006)
- Glycolysis (Embden-Meyerhof pathway), glucose => pyruvate (M00001)
- Proline biosynthesis, glutamate => proline (M00015)
- Methionine biosynthesis, aspartate => homoserine => methionine (M00017)
- Threonine biosynthesis, aspartate => homoserine => threonine (M00018)
- Coenzyme A biosynthesis, pantothenate => CoA (M00120)
- UDP-Glc biosynthesis, Glc => UDP-Glc (M00549)
- Galactose degradation, Leloir pathway, galactose => alpha-D-glucose-1P (M00632)
- UDP-Gal biosynthesis, Gal => UDP-Gal (M00554)
- Isoleucine biosynthesis, threonine => 2-oxobutanoate => isoleucine (M00570)
- F-type ATPase, prokaryotes and chloroplasts (M00157)
- V/A-type ATPase, prokaryotes (M00159)
- Phosphate acetyltransferase-acetate kinase pathway, acetyl-CoA => acetate (M00579)
- Leucine biosynthesis, 2-oxoisovalerate => 2-oxoisocaproate (M00432)
- Fatty acid biosynthesis, initiation (M00082)
- Fatty acid biosynthesis, elongation (M00083)
- Pyruvate oxidation, pyruvate => acetyl-CoA (M00307)
- Phosphatidylethanolamine (PE) biosynthesis, PA => PS => PE (M00093)
- Arginine biosynthesis, ornithine => arginine (M00844)
- Glycogen degradation, glycogen => glucose-6P (M00855)
- dTDP-L-Rha biosynthesis, Glc-1P => dTDP-L-Rha (M00793)
- Glycogen biosynthesis, glucose-1P => glycogen/starch (M00854)
- UDP-GlcNAc biosynthesis, prokaryotes, Fru-6P => UDP-GlcNAc (M00909)
- UDP-MurNAc biosynthesis, Fru-6P => UDP-MurNAc (M00995)

[Related pathways]
- Glycolysis / Gluconeogenesis; Citrate cycle (TCA cycle); Pentose phosphate pathway; Pentose and glucuronate interconversions; Fructose and mannose metabolism; Galactose metabolism; Fatty acid biosynthesis; Ubiquinone and other terpenoid-quinone biosynthesis; Oxidative phosphorylation; Arginine biosynthesis; Purine metabolism; Pyrimidine metabolism; Alanine, aspartate and glutamate metabolism; Glycine, serine and threonine metabolism; Monobactam biosynthesis; Cysteine and methionine metabolism; Valine, leucine and isoleucine degradation; Valine, leucine and isoleucine biosynthesis; Lysine biosynthesis; Arginine and proline metabolism; Carbapenem biosynthesis; Histidine metabolism; Tyrosine metabolism; Phenylalanine, tyrosine and tryptophan biosynthesis; Novobiocin biosynthesis; Taurine and hypotaurine metabolism; Selenocompound metabolism; Cyanoamino acid metabolism; D-Amino acid metabolism; Glutathione metabolism; Starch and sucrose metabolism; Other glycan degradation; Amino sugar and nucleotide sugar metabolism; Streptomycin biosynthesis; Polyketide sugar unit biosynthesis; Acarbose and validamycin biosynthesis; O-Antigen nucleotide sugar biosynthesis; O-Antigen repeat unit biosynthesis; Exopolysaccharide biosynthesis; Peptidoglycan biosynthesis; Teichoic acid biosynthesis; Glycerolipid metabolism; Inositol phosphate metabolism; Glycerophospholipid metabolism; Sphingolipid metabolism; Pyruvate metabolism; Chloroalkane and chloroalkene degradation; Naphthalene degradation; Glyoxylate and dicarboxylate metabolism; Propanoate metabolism; Butanoate metabolism; C5-Branched dibasic acid metabolism; One carbon pool by folate; Methane metabolism; Carbon fixation by Calvin cycle; Other carbon fixation pathways; Thiamine metabolism; Riboflavin metabolism; Vitamin B6 metabolism; Nicotinate and nicotinamide metabolism; Pantothenate and CoA biosynthesis; Biotin metabolism; Lipoic acid metabolism; Folate biosynthesis; Porphyrin metabolism; Terpenoid backbone biosynthesis; Nitrogen metabolism; Sulfur metabolism
